One subsystem of AGORA2 Streptococcus agalactiae A909, a genome-scale metabolic model of Streptococcus agalactiae A909, version 2.01: 7 reactions and 1 gene.

1. Ferrochelatase, Cytosol
   Fe2+ + Protoporphyrin -> 2 proton + Protoheme  (cytosol)

2. glutamate-1-semialdehyde aminotransferase, EC 5.4.3.8
   L-Glutamate 1-semialdehyde <-> 5-Amino-4-oxopentanoate  (cytosol)

3. Porphobilinogen Synthase, EC 4.2.1.24
   2 5-Amino-4-oxopentanoate -> 2 Water + proton + Porphobilinogen  (cytosol)

4. Hydroxymethylbilane Synthase, EC 2.5.1.61, 4.3.1.8
   Water + 4 Porphobilinogen -> Hydroxymethylbilane + 4 Ammonium  (cytosol)

5. Uroporphyrinogen-Iii Synthase, EC 4.2.1.75
   Hydroxymethylbilane -> Water + Uroporphyrinogen III  (cytosol)

6. Uroporphyrinogen Decarboxylase (Uroporphyrinogen Iii), EC 4.1.1.37
   4 proton + Uroporphyrinogen III -> 4 Carbon dioxide + Coproporphyrinogen III  (cytosol)

7. Coproporphyrinogen Oxidase (O2 Required), EC 1.3.3.3
   Coproporphyrinogen III + 2 proton + O2 -> 2 Carbon dioxide + 2 Water + Protoporphyrinogen IX  (cytosol)
   Genes: g.352.peg.2067

Subsystem: Heme synthesis